Heme synthesis in Salmonella enterica subsp enterica serovar Enteritidis str CDC 2010K 0956
Subsystem of AGORA2 Salmonella enterica subsp enterica serovar Enteritidis str CDC 2010K 0956, a genome-scale metabolic model of Salmonella enterica subsp enterica serovar Enteritidis str CDC 2010K 0956, version 2.01. It holds 9 reactions and 8 genes.

1. Ferrochelatase, Cytosol
   Fe2+ + Protoporphyrin => 2 H+ + Protoheme  (cytosol)
   Genes: SEEE0956_RS43295

2. Heme O synthase, EC 2.5.1.-
   Farnesyl diphosphate + H2O + Protoheme => Heme O + Diphosphate  (cytosol)
   Genes: SEEE0956_RS43055

3. glutamate-1-semialdehyde aminotransferase, EC 5.4.3.8
   L-Glutamate 1-semialdehyde <=> 5-Amino-4-oxopentanoate  (cytosol)
   Genes: SEEE0956_RS45685

4. Porphobilinogen Synthase, EC 4.2.1.24
   2 5-Amino-4-oxopentanoate => 2 H2O + H+ + Porphobilinogen  (cytosol)
   Genes: SEEE0956_RS42715

5. Hydroxymethylbilane Synthase, EC 2.5.1.61, 4.3.1.8
   H2O + 4 Porphobilinogen => Hydroxymethylbilane + 4 Ammonium  (cytosol)
   Genes: SEEE0956_RS24950

6. Uroporphyrinogen-Iii Synthase, EC 4.2.1.75
   Hydroxymethylbilane => H2O + Uroporphyrinogen III  (cytosol)
   Genes: SEEE0956_RS24945

7. Uroporphyrinogen Decarboxylase (Uroporphyrinogen Iii), EC 4.1.1.37
   4 H+ + Uroporphyrinogen III => 4 CO2 + Coproporphyrinogen III  (cytosol)
   Genes: SEEE0956_RS34025

8. Coproporphyrinogen Oxidase (O2 Required), EC 1.3.3.3
   Coproporphyrinogen III + 2 H+ + O2 => 2 CO2 + 2 H2O + Protoporphyrinogen IX  (cytosol)
   Genes: SEEE0956_RS24370

9. uroporphyrinogen decarboxylase (uroporphyrinogen I), EC 4.1.1.37
   UroporphyrinogenI + 4 H+ => 4 CO2 + Coproporphyrinogen I  (cytosol)
   Genes: SEEE0956_RS34025